Valine, leucine and isoleucine degradation in Levilactobacillus senmaizukei DSM 21775 = NBRC 103853
Subsystem of Lactobacillus senmaizukei DSM 21775 = NBRC 103853 (Tjmoutinho/Lactobacillus), a genome-scale metabolic model of Levilactobacillus senmaizukei DSM 21775 = NBRC 103853. It holds 5 reactions and 2 genes.
The model file names no subsystems; reactions are grouped by the subsystem or pathway that their identifiers have in BiGG, VMH, KEGG or MetaCyc, so a group may be only a fragment of its pathway.

- NAD + 2-methyl-3-hydroxy-butyryl-CoA ⇌ NADH + H+ + 2-Methylacetoacetyl-CoA in the cytosol. (2S,3S)-3-hydroxy-2-methylbutanoyl-CoA:NAD+ oxidoreductase (EC 1.1.1.178, 1.1.1.35), encoded by 1423803_._4_._peg_._115 or 1423803_._4_._peg_._115.
- Acetyl-CoA + Propionyl-CoA ⇌ CoA + 2-Methylacetoacetyl-CoA in the cytosol. acetyl-CoA:propanoyl-CoA 2-C-acetyltransferase (EC 2.3.1.16, 2.3.1.9), encoded by 1423803_._4_._peg_._664.
- H2O + NAD + L-Leucine → NADH + NH3 + H+ + 4MOP in the cytosol. L-leucine:NAD+ oxidoreductase(deaminating) (EC 1.4.1.9), no gene assigned.
- 2-methyl-3-hydroxy-butyryl-CoA → H2O + Tiglyl-CoA in the cytosol. (2S,3S)-3-Hydroxy-2-methylbutanoyl-CoA hydro-liase (EC 4.2.1.17), no gene assigned.
- 2-Oxoglutarate + L-Isoleucine → L-Glutamate + 3MOP in the cytosol. L-Isoleucine:2-oxoglutarate aminotransferase (EC 2.6.1.42), no gene assigned.

Genes: 1423803_._4_._peg_._115, 1423803_._4_._peg_._664